Polyketide sugar unit biosynthesis in Halalkalicoccus jeotgali (strain DSM 18796 / CECT 7217 / JCM 14584 / KCTC 4019 / B3)
Subsystem of Path2Models BMID000000141027, a genome-scale metabolic model of Halalkalicoccus jeotgali (strain DSM 18796 / CECT 7217 / JCM 14584 / KCTC 4019 / B3). It holds 2 reactions and 4 genes.
The model assigns no subsystems; reactions are grouped by the KEGG pathway of their KEGG reaction, so a group may be only a fragment of its pathway. Arrows are two-way because the pipeline did not curate directions.

1. dTDP-6-deoxy-L-talose:NADP+ 4-oxidoreductase (MNXR19172_i), EC 1.1.1.133, 1.1.1.134
   H(+) + dTDP-4-dehydro-6-deoxy-L-mannose(2-) + NADPH <-> NADP(+) + dTDP-6-deoxy-beta-L-mannose  (intracellular)
   Genes: HACJB3_RS07360 [HacjB3_07650]

2. dTTP:alpha-D-glucose-1-phosphate thymidylyltransferase (MNXR31449_i), EC 2.7.7.24, 2.7.7.33
   H(+) + diphosphate(3-) + dTDP-alpha-D-glucose <-> H(+) + dTTP(3-) + alpha-D-glucose 1-phosphate(2-)  (intracellular)
   Genes: aglF [HacjB3_03500] or HACJB3_RS03425 [HacjB3_03565] or HACJB3_RS12275 [HacjB3_12685]